One subsystem of Path2Models BMID000000142087, a genome-scale metabolic model of Bacillus thuringiensis serovar kurstaki str. HD73: 3 reactions and 2 genes.
The model assigns no subsystems; reactions are grouped by the KEGG pathway of their KEGG reaction, so a group may be only a fragment of its pathway. Arrows are two-way because the pipeline did not curate directions.

reaction | equation | compartment | EC | gene rule | PMID
D-Arginine:2-oxoglutarate aminotransferase | D-argininium(1+) + a 2-oxocarboxylate <-> 5-guanidino-2-oxopentanoate + a D-amino acid | intracellular | 2.6.1.21 | HD73_2496 or HD73_5636 | -
D-Ornithine:2-oxoglutarate aminotransferase | D-ornithinium(1+) + a 2-oxocarboxylate <-> 5-amino-2-oxopentanoic acid zwitterion + a D-amino acid | intracellular | 2.6.1.21 | HD73_2496 or HD73_5636 | -
D-Ornithine:oxygen oxidoreductase (deaminating) | NH4(+) + 5-amino-2-oxopentanoic acid zwitterion + hydrogen peroxide <-> D-ornithinium(1+) + H2O + dioxygen | intracellular | 1.4.3.3 | HD73_2496 or HD73_5636 | -

Subsystem: D-Arginine and D-ornithine metabolism